One subsystem of AGORA2 Cronobacter sakazakii 680, a genome-scale metabolic model of Cronobacter sakazakii 680, version 2.01: 25 reactions and 43 genes.

1. arabinose-5-phosphate isomerase, EC 5.3.1.13
   D-ribulose 5-phosphate(2-) <-> D-Arabinose 5-phosphate  (cytosol)
   Genes: BN126_RS15725 or CsakCS931_RS03795 [WP_007900836.1]
   MetaNetX MNXR300

2. ATP:D-arabinose 5-phosphotransferase
   D-Arabinose + ATP <-> ADP + D-Arabinose 5-phosphate + proton  (cytosol)
   Genes: BN126_RS13430 or WP_007891101.1
   MetaNetX MNXR8073

3. altronate hydrolase, EC 4.2.1.7
   D-Altronate -> 2-Dehydro-3-deoxy-D-gluconate + Water  (cytosol)
   MetaNetX MNXR686

4. 2-dehydro-3-deoxygluconokinase, EC 2.7.1.178, 2.7.1.45
   2-Dehydro-3-deoxy-D-gluconate + ATP -> 2-Dehydro-3-deoxy-D-gluconate 6-phosphate + ADP + proton  (cytosol)
   Genes: WP_007895646.1 or BN126_RS08215

5. 2-deoxy-D-gluconate 3-dehydrogenase
   2-Dehydro-3-deoxy-D-gluconate + Nicotinamide adenine dinucleotide <-> 2,5-Diketo-3-deoxy-D-gluconate + proton + Nicotinamide adenine dinucleotide - reduced  (cytosol)
   Genes: kduD [WP_007870604.1] or BN126_RS01950

6. L-arabinose isomerase, EC 5.3.1.4
   L-arabinose <-> L-Ribulose  (cytosol)
   Genes: (BN126_RS08110 or WP_032975822.1) or (BN126_RS09065 or WP_007890874.1 or CsakCS931_RS01610 [WP_007893450.1] or BN126_RS13720 or BN126_RS01675 or BN126_RS10755 or CsakCS931_RS05400 [WP_007901492.1] or BN126_RS00155)
   MetaNetX MNXR5440

7. 2-deoxy-D-gluconate 3-dehydrogenase
   2-Deoxy-D-gluconate + Nicotinamide adenine dinucleotide <-> 3-Dehydro-2-deoxy-D-gluconate + proton + Nicotinamide adenine dinucleotide - reduced  (cytosol)
   Genes: kduD [WP_007870604.1] or BN126_RS01950

8. D ribose aldose ketose isomerase
   D-ribose <-> D-ribulose  (cytosol)
   Genes: BN126_RS14130
   MetaNetX MNXR71594

9. L-Galactono-1,4-lactone:oxygen 3-oxidoreductase
   L-Galactono-1,4-lactone + O2 <-> L-ascorbate + Hydrogen peroxide + proton  (cytosol)
   Genes: hemG [WP_004385501.1]

10. D-Galactono-1,4-lactone hydroxyacylhydrolase
   gamma-D-Galactonolactone + Water <-> D-Galactonate + proton  (cytosol)
   Genes: arfB [WP_004385443.1]

11. glucuronate isomerase (D-glucuronate), EC 5.3.1.12
   D-glucuronate <-> D-Fructuronate  (cytosol)
   Genes: BN126_RS13330 or WP_007891206.1
   MetaNetX MNXR2849

12. Mannonate oxidoreductase, EC 1.1.1.57
   D-Mannonate + Nicotinamide adenine dinucleotide <-> D-Fructuronate + proton + Nicotinamide adenine dinucleotide - reduced  (cytosol)
   Genes: BN126_RS13825 or CsakCS931_RS02585 [WP_007890795.1]
   MetaNetX MNXR3421

13. glucuronate isomerase (D-galacturonate), EC 5.3.1.12
   D-Galacturonate <-> D-Tagaturonate  (cytosol)
   Genes: BN126_RS13330 or WP_007891206.1
   MetaNetX MNXR84894

14. tagaturonate reductase, EC 1.1.1.58
   D-Altronate + Nicotinamide adenine dinucleotide <-> proton + Nicotinamide adenine dinucleotide - reduced + D-Tagaturonate  (cytosol)
   Genes: BN126_RS03275 or CsakCS931_RS05980 [WP_007900184.1]
   MetaNetX MNXR4977

15. Lyxose isomerase, EC 5.3.1.15
   L-Lyxose -> L-xylulose  (cytosol)

16. Rhamnulokinase, EC 2.7.1.5
   ATP + L-xylulose <-> ADP + proton + L-Xylulose 1-phosphate  (cytosol)
   Genes: rhaB [WP_007899229.1] or BN126_RS04615
   MetaNetX MNXR73818

17. Rhamnulose-1-phosphate aldolase (xylulose-1-phosphate), EC 4.1.2.19
   L-Xylulose 1-phosphate -> Dihydroxyacetone phosphate + glycolaldehyde  (cytosol)
   MetaNetX MNXR55400

18. D-mannonate hydrolyase, EC 4.2.1.8
   D-Mannonate -> 2-Dehydro-3-deoxy-D-gluconate + Water  (cytosol)
   Genes: uxuA [WP_007890796.1] or BN126_RS13820
   MetaNetX MNXR3617

19. ATP:D-ribulose-5-phosphate 1-phosphotransferase, EC 2.7.1.19
   ATP + D-ribulose 5-phosphate(2-) <-> ADP + proton + D-Ribulose 1,5-bisphosphate  (cytosol)
   Genes: CsakCS931_RS17770 [WP_004386597.1] or BN126_RS05335
   MetaNetX MNXR8268

20. L-ribulose-5-phosphate 3-epimerase, EC 5.1.3.22, 5.-.-.-
   L-Ribulose 5-phosphate <-> L-Xylulose 5-phosphate  (cytosol)
   Genes: BN126_RS15980
   MetaNetX MNXR5347

21. L-ribulose-phosphate 4-epimerase, EC 5.1.3.4
   L-Ribulose 5-phosphate <-> D-xylulose 5-phosphate(2-)  (cytosol)
   Genes: BN126_RS08115 or araD [WP_004386431.1]
   MetaNetX MNXR4588

22. UDP-4-deoxy-4-formamido-L-arabinose:undecaprenyl-phosphate 4-deoxy-4-formamido-L-arabinosyltransferase
   Uridine 5-diphospho-beta-(4-deoxy-4-formamido-L-arabinose) + Undecaprenyl phosphate <-> Undecaprenyl phosphate alpha-L-Ara4FN + UDP  (cytosol)
   Genes: BN126_RS04115

23. UDP-glucose 4,6-hydro-lyase (UDP-4-dehydro-6-deoxy-D-glucose-forming)
   UDPglucose <-> Water + UDP-4-dehydro-6-deoxy-D-glucose  (cytosol)
   Genes: uxuA [WP_007890796.1] or BN126_RS13820

24. UDPglucoseNAD+ oxidoreductase, EC 1.1.1.22
   Water + 2 Nicotinamide adenine dinucleotide + UDPglucose <-> 3 proton + 2 Nicotinamide adenine dinucleotide - reduced + UDP-D-glucuronate  (cytosol)
   Genes: CsakCS931_RS04855 [WP_004384996.1] or BN126_RS14015
   MetaNetX MNXR70030

25. xylose isomerase, EC 5.3.1.5
   aldehydo-D-xylose <-> D-xylulose  (cytosol)
   Genes: (xylA [WP_007797416.1] or BN126_RS08425) or (BN126_RS15350 or pgi [WP_007888854.1])
   MetaNetX MNXR93714

Genes: BN126_RS15725, CsakCS931_RS03795, BN126_RS13430, WP_007891101.1, BN126_RS08110, WP_032975822.1, BN126_RS09065, WP_007890874.1, CsakCS931_RS01610, BN126_RS13720, BN126_RS01675, BN126_RS10755, CsakCS931_RS05400, BN126_RS00155, WP_007895646.1, BN126_RS08215, kduD, BN126_RS01950, BN126_RS14130, hemG, arfB, BN126_RS13330, WP_007891206.1, BN126_RS13825, CsakCS931_RS02585, uxuA, BN126_RS13820, CsakCS931_RS17770, BN126_RS05335, BN126_RS15980, BN126_RS08115, araD, rhaB, BN126_RS04615, BN126_RS03275, CsakCS931_RS05980, BN126_RS04115, CsakCS931_RS04855, BN126_RS14015, xylA, BN126_RS08425, BN126_RS15350, pgi

Subsystem: Pentose and glucuronate interconversions